Folate biosynthesis - Francisella orientalis LADL 07-285A
KEGG pathway fnl00790
Organism: Francisella orientalis LADL 07-285A (Prokaryotes > Bacteria > other Gammaproteobacteria > Francisella)
The steps and any description are KEGG's general ones. This genome's genes are matched to them by orthology.
Class: Metabolism > Metabolism of cofactors and vitamins

[Tetrahydrofolate biosynthesis, mediated by ribA and trpF, GTP => THF (module M00840, partly present)]
1. GTP => 2,5-Diamino-6-(5-phospho-D-ribosylamino)pyrimidin-4(3H)-one. GTP + 4 H2O <=> Formate + 2,5-Diamino-6-(5-phospho-D-ribosylamino)pyrimidin-4(3H)-one + 2 Orthophosphate (R00425, EC 3.5.4.25). Catalysed by 3,4-dihydroxy 2-butanone 4-phosphate synthase / GTP cyclohydrolase II: M973_00840.
2. 2,5-Diamino-6-(5-phospho-D-ribosylamino)pyrimidin-4(3H)-one => Dihydroneopterin phosphate. Reaction R11072. No gene is listed for this step.
3. Dihydroneopterin phosphate => 7,8-Dihydroneopterin. Reaction R04621. No gene is listed for this step.
4. 7,8-Dihydroneopterin => 6-(Hydroxymethyl)-7,8-dihydropterin. 7,8-Dihydroneopterin <=> Glycolaldehyde + 6-(Hydroxymethyl)-7,8-dihydropterin (R03504, EC 4.1.2.25). Catalysed by 7,8-dihydroneopterin aldolase/epimerase/oxygenase: M973_05255.
5. 6-(Hydroxymethyl)-7,8-dihydropterin => 6-Hydroxymethyl-7,8-dihydropterin diphosphate. ATP + 6-(Hydroxymethyl)-7,8-dihydropterin <=> AMP + 6-Hydroxymethyl-7,8-dihydropterin diphosphate (R03503, EC 2.7.6.3). Catalysed by 2-amino-4-hydroxy-6-hydroxymethyldihydropteridine diphosphokinase / dihydropteroate synthase: M973_05250.
6. From the product of step 4: 6-(Hydroxymethyl)-7,8-dihydropterin => Dihydropteroate. 6-(Hydroxymethyl)-7,8-dihydropterin + 4-Aminobenzoate <=> Dihydropteroate + H2O (R03066, EC 2.5.1.15). Catalysed by 2-amino-4-hydroxy-6-hydroxymethyldihydropteridine diphosphokinase / dihydropteroate synthase: M973_05250.
7. From the product of step 5: 6-Hydroxymethyl-7,8-dihydropterin diphosphate => Dihydropteroate. 6-Hydroxymethyl-7,8-dihydropterin diphosphate + 4-Aminobenzoate <=> Diphosphate + Dihydropteroate (R03067, EC 2.5.1.15). Catalysed by 2-amino-4-hydroxy-6-hydroxymethyldihydropteridine diphosphokinase / dihydropteroate synthase: M973_05250.
8. Dihydropteroate => Dihydrofolate. Reaction R02237. No gene is listed for this step.
9. Dihydrofolate <=> Tetrahydrofolate. Reaction R00936 or R00939. No gene is listed for this step.

[Further reactions]
GTP => Formamidopyrimidine nucleoside triphosphate. GTP + H2O <=> Formamidopyrimidine nucleoside triphosphate (R00428, EC 3.5.4.16). Catalysed by GTP cyclohydrolase IA: M973_05310.
Formamidopyrimidine nucleoside triphosphate => 2,5-Diaminopyrimidine nucleoside triphosphate. Formamidopyrimidine nucleoside triphosphate + H2O <=> 2,5-Diaminopyrimidine nucleoside triphosphate + Formate (R05046, EC 3.5.4.16). Catalysed by GTP cyclohydrolase IA: M973_05310.
2,5-Diaminopyrimidine nucleoside triphosphate <=> 2,5-Diamino-6-(5'-triphosphoryl-3',4'-trihydroxy-2'-oxopentyl)-amino-4-oxopyrimidine (R05048, EC 3.5.4.16). Catalysed by GTP cyclohydrolase IA: M973_05310.
2,5-Diamino-6-(5'-triphosphoryl-3',4'-trihydroxy-2'-oxopentyl)-amino-4-oxopyrimidine => 7,8-Dihydroneopterin 3'-triphosphate. 7,8-Dihydroneopterin 3'-triphosphate + H2O <=> 2,5-Diamino-6-(5'-triphosphoryl-3',4'-trihydroxy-2'-oxopentyl)-amino-4-oxopyrimidine (R04639, EC 3.5.4.16). Catalysed by GTP cyclohydrolase IA: M973_05310.
7,8-Dihydroneopterin => 7,8-Dihydroxanthopterin. 7,8-Dihydroneopterin + Oxygen <=> 7,8-Dihydroxanthopterin + Formate + Glycolaldehyde (R11037, EC 1.13.11.81). Catalysed by 7,8-dihydroneopterin aldolase/epimerase/oxygenase: M973_05255.
7,8-Dihydroneopterin <=> 7,8-Dihydromonapterin (R11073, EC 5.1.99.8). Catalysed by 7,8-dihydroneopterin aldolase/epimerase/oxygenase: M973_05255.
